DF (cumbof/muODE): adenosylcobalamin biosynthesis from adenosylcobinamide-GDP II
Organism: an organism or community that the file does not name
4 reactions and 1 gene.

1. alpha-ribazole 5-phosphate phosphatase, EC 3.1.3.73
   H2O + alpha-Ribazole 5'-phosphate → Phosphate + alpha-Ribazole  (cytosol)

2. Adenosylcobalamin 5'-phosphate synthase, EC 2.7.8.26
   alpha-Ribazole + Adenosylcobinamide-GDP ⇌ H+ + GMP + Calomide  (cytosol)
   Genes: CP102279_1_2024

3. adenosylcobinamide-GDP ribazoletransferase, EC 2.7.8.26
   Adenosylcobinamide-GDP + N1-(5-Phospho-alpha-D-ribosyl)-5-hydroxybenzimidazole → H+ + GMP + Coalpha-[alpha-(5-hydroxybenzimidazolyl)]-Cobeta-adenosylcobamide 5'-phosphate  (cytosol)
   Genes: CP102279_1_2024

4. adenosylcobalamin/?-ribazole phosphatase, EC 3.1.3.73
   H2O + Coalpha-[alpha-(5-hydroxybenzimidazolyl)]-Cobeta-adenosylcobamide 5'-phosphate → Phosphate + Coalpha-[alpha-(5-hydroxybenzimidazolyl)]-Cobeta-adenosylcobamide  (cytosol)